A KEGG organism pathway
Organism: Embiotoca jacksoni (black perch) (Eukaryotes > Animals > Fishes > other Teleostei) (part 1 of 13)
Genes are placed on KEGG's reference pathway by orthology. The organism may not use every step.

[Reaction sequence 1]
1) Acetyl-[acyl-carrier protein] + Malonyl-[acyl-carrier protein] <=> Acetoacetyl-[acp]. Acetyl-[acyl-carrier protein] + Malonyl-[acyl-carrier protein] <=> Acetoacetyl-[acp] + CO2 + Acyl-carrier protein (R04355, EC 2.3.1.179, 2.3.1.85). Catalysed by fatty acid synthase, animal type: fasn (138209743); 3-oxoacyl-[acyl-carrier-protein] synthase II: oxsm (138215048).
2) Acetoacetyl-[acp] <=> (3R)-3-Hydroxybutanoyl-[acyl-carrier protein]. (3R)-3-Hydroxybutanoyl-[acyl-carrier protein] + NADP+ <=> Acetoacetyl-[acp] + NADPH + H+ (R04533, EC 2.3.1.85, 1.1.1.-). Catalysed by fatty acid synthase, animal type: fasn; carbonyl reductase 4 / 3-oxoacyl-[acyl-carrier protein] reductase beta subunit: cbr4 (138198940).
3) (3R)-3-Hydroxybutanoyl-[acyl-carrier protein] <=> But-2-enoyl-[acyl-carrier protein]. (3R)-3-Hydroxybutanoyl-[acyl-carrier protein] <=> But-2-enoyl-[acyl-carrier protein] + H2O (R04428, EC 2.3.1.85, 4.2.1.-). Catalysed by fatty acid synthase, animal type: fasn; 3-hydroxyacyl-thioester dehydratase, animal type: 138198917.
4) But-2-enoyl-[acyl-carrier protein] <=> Butyryl-[acp]. Butyryl-[acp] + NADP+ <=> But-2-enoyl-[acyl-carrier protein] + NADPH + H+ (R04430, EC 2.3.1.85, 1.3.1.-). Catalysed by fatty acid synthase, animal type: fasn; mitochondrial enoyl-[acyl-carrier protein] reductase / trans-2-enoyl-CoA reductase: mecr (138193926).
5) Butyryl-[acp] + Malonyl-[acyl-carrier protein] <=> 3-Oxohexanoyl-[acp]. Butyryl-[acp] + Malonyl-[acyl-carrier protein] <=> 3-Oxohexanoyl-[acp] + CO2 + Acyl-carrier protein (R04952, EC 2.3.1.179, 2.3.1.85). Catalysed by fatty acid synthase, animal type: fasn; 3-oxoacyl-[acyl-carrier-protein] synthase II: oxsm.
6) 3-Oxohexanoyl-[acp] <=> (3R)-3-Hydroxyhexanoyl-[acyl-carrier protein]. (3R)-3-Hydroxyhexanoyl-[acyl-carrier protein] + NADP+ <=> 3-Oxohexanoyl-[acp] + NADPH + H+ (R04953, EC 2.3.1.85, 1.1.1.-). Catalysed by fatty acid synthase, animal type: fasn; carbonyl reductase 4 / 3-oxoacyl-[acyl-carrier protein] reductase beta subunit: cbr4.
7) (3R)-3-Hydroxyhexanoyl-[acyl-carrier protein] <=> trans-Hex-2-enoyl-[acp]. (3R)-3-Hydroxyhexanoyl-[acyl-carrier protein] <=> trans-Hex-2-enoyl-[acp] + H2O (R04954, EC 2.3.1.85, 4.2.1.-). Catalysed by fatty acid synthase, animal type: fasn; 3-hydroxyacyl-thioester dehydratase, animal type: 138198917.
8) trans-Hex-2-enoyl-[acp] <=> Hexanoyl-[acp]. Hexanoyl-[acp] + NADP+ <=> trans-Hex-2-enoyl-[acp] + NADPH + H+ (R04956, EC 2.3.1.85, 1.3.1.-). Catalysed by fatty acid synthase, animal type: fasn; mitochondrial enoyl-[acyl-carrier protein] reductase / trans-2-enoyl-CoA reductase: mecr.
9) Hexanoyl-[acp] + Malonyl-[acyl-carrier protein] <=> 3-Oxooctanoyl-[acp]. Hexanoyl-[acp] + Malonyl-[acyl-carrier protein] <=> 3-Oxooctanoyl-[acp] + CO2 + Acyl-carrier protein (R04957, EC 2.3.1.179, 2.3.1.85). Catalysed by fatty acid synthase, animal type: fasn; 3-oxoacyl-[acyl-carrier-protein] synthase II: oxsm.
10) 3-Oxooctanoyl-[acp] <=> (3R)-3-Hydroxyoctanoyl-[acyl-carrier protein]. (3R)-3-Hydroxyoctanoyl-[acyl-carrier protein] + NADP+ <=> 3-Oxooctanoyl-[acp] + NADPH + H+ (R04536, EC 2.3.1.85, 1.1.1.-). Catalysed by fatty acid synthase, animal type: fasn; carbonyl reductase 4 / 3-oxoacyl-[acyl-carrier protein] reductase beta subunit: cbr4.
11) (3R)-3-Hydroxyoctanoyl-[acyl-carrier protein] <=> trans-Oct-2-enoyl-[acp]. (3R)-3-Hydroxyoctanoyl-[acyl-carrier protein] <=> trans-Oct-2-enoyl-[acp] + H2O (R04537, EC 2.3.1.85, 4.2.1.-). Catalysed by fatty acid synthase, animal type: fasn; 3-hydroxyacyl-thioester dehydratase, animal type: 138198917.
12) trans-Oct-2-enoyl-[acp] <=> Octanoyl-[acp]. Octanoyl-[acp] + NADP+ <=> trans-Oct-2-enoyl-[acp] + NADPH + H+ (R04959, EC 2.3.1.85, 1.3.1.-). Catalysed by fatty acid synthase, animal type: fasn; mitochondrial enoyl-[acyl-carrier protein] reductase / trans-2-enoyl-CoA reductase: mecr.
13) Octanoyl-[acp] + Malonyl-[acyl-carrier protein] <=> 3-Oxodecanoyl-[acp]. Octanoyl-[acp] + Malonyl-[acyl-carrier protein] <=> 3-Oxodecanoyl-[acp] + CO2 + Acyl-carrier protein (R04960, EC 2.3.1.179, 2.3.1.85). Catalysed by fatty acid synthase, animal type: fasn; 3-oxoacyl-[acyl-carrier-protein] synthase II: oxsm.
14) 3-Oxodecanoyl-[acp] <=> (3R)-3-Hydroxydecanoyl-[acyl-carrier protein]. (3R)-3-Hydroxydecanoyl-[acyl-carrier protein] + NADP+ <=> 3-Oxodecanoyl-[acp] + NADPH (R04534, EC 2.3.1.85, 1.1.1.-). Catalysed by fatty acid synthase, animal type: fasn; carbonyl reductase 4 / 3-oxoacyl-[acyl-carrier protein] reductase beta subunit: cbr4.
15) (3R)-3-Hydroxydecanoyl-[acyl-carrier protein] <=> trans-Dec-2-enoyl-[acp]. (3R)-3-Hydroxydecanoyl-[acyl-carrier protein] <=> trans-Dec-2-enoyl-[acp] + H2O (R04535, EC 2.3.1.85, 4.2.1.-). Catalysed by fatty acid synthase, animal type: fasn; 3-hydroxyacyl-thioester dehydratase, animal type: 138198917.
16) trans-Dec-2-enoyl-[acp] <=> Decanoyl-[acp]. Decanoyl-[acp] + NADP+ <=> trans-Dec-2-enoyl-[acp] + NADPH + H+ (R04962, EC 2.3.1.85, 1.3.1.-). Catalysed by fatty acid synthase, animal type: fasn; mitochondrial enoyl-[acyl-carrier protein] reductase / trans-2-enoyl-CoA reductase: mecr.
17) Decanoyl-[acp] + Malonyl-[acyl-carrier protein] <=> 3-Oxododecanoyl-[acp]. Decanoyl-[acp] + Malonyl-[acyl-carrier protein] <=> 3-Oxododecanoyl-[acp] + CO2 + Acyl-carrier protein (R04963, EC 2.3.1.179, 2.3.1.85). Catalysed by fatty acid synthase, animal type: fasn; 3-oxoacyl-[acyl-carrier-protein] synthase II: oxsm.
18) 3-Oxododecanoyl-[acp] <=> (3R)-3-Hydroxydodecanoyl-[acyl-carrier protein]. (3R)-3-Hydroxydodecanoyl-[acyl-carrier protein] + NADP+ <=> 3-Oxododecanoyl-[acp] + NADPH + H+ (R04964, EC 2.3.1.85, 1.1.1.-). Catalysed by fatty acid synthase, animal type: fasn; carbonyl reductase 4 / 3-oxoacyl-[acyl-carrier protein] reductase beta subunit: cbr4.
19) (3R)-3-Hydroxydodecanoyl-[acyl-carrier protein] <=> trans-Dodec-2-enoyl-[acp]. (3R)-3-Hydroxydodecanoyl-[acyl-carrier protein] <=> trans-Dodec-2-enoyl-[acp] + H2O (R04965, EC 2.3.1.85, 4.2.1.-). Catalysed by fatty acid synthase, animal type: fasn; 3-hydroxyacyl-thioester dehydratase, animal type: 138198917.
20) trans-Dodec-2-enoyl-[acp] <=> Dodecanoyl-[acyl-carrier protein]. Dodecanoyl-[acyl-carrier protein] + NADP+ <=> trans-Dodec-2-enoyl-[acp] + NADPH + H+ (R04725, EC 2.3.1.85, 1.3.1.-). Catalysed by fatty acid synthase, animal type: fasn; mitochondrial enoyl-[acyl-carrier protein] reductase / trans-2-enoyl-CoA reductase: mecr.
21) Dodecanoyl-[acyl-carrier protein] + Malonyl-[acyl-carrier protein] <=> 3-Oxotetradecanoyl-[acp]. Dodecanoyl-[acyl-carrier protein] + Malonyl-[acyl-carrier protein] <=> 3-Oxotetradecanoyl-[acp] + CO2 + Acyl-carrier protein (R04726, EC 2.3.1.179, 2.3.1.85). Catalysed by fatty acid synthase, animal type: fasn; 3-oxoacyl-[acyl-carrier-protein] synthase II: oxsm.
22) 3-Oxotetradecanoyl-[acp] <=> (3R)-3-Hydroxytetradecanoyl-[acyl-carrier protein]. (3R)-3-Hydroxytetradecanoyl-[acyl-carrier protein] + NADP+ <=> 3-Oxotetradecanoyl-[acp] + NADPH + H+ (R04566, EC 2.3.1.85, 1.1.1.-). Catalysed by fatty acid synthase, animal type: fasn; carbonyl reductase 4 / 3-oxoacyl-[acyl-carrier protein] reductase beta subunit: cbr4.
23) (3R)-3-Hydroxytetradecanoyl-[acyl-carrier protein] <=> trans-Tetradec-2-enoyl-[acp]. (3R)-3-Hydroxytetradecanoyl-[acyl-carrier protein] <=> trans-Tetradec-2-enoyl-[acp] + H2O (R04568, EC 2.3.1.85, 4.2.1.-). Catalysed by fatty acid synthase, animal type: fasn; 3-hydroxyacyl-thioester dehydratase, animal type: 138198917.
24) trans-Tetradec-2-enoyl-[acp] <=> Tetradecanoyl-[acp]. Tetradecanoyl-[acp] + NADP+ <=> trans-Tetradec-2-enoyl-[acp] + NADPH + H+ (R04967, EC 2.3.1.85, 1.3.1.-). Catalysed by fatty acid synthase, animal type: fasn; mitochondrial enoyl-[acyl-carrier protein] reductase / trans-2-enoyl-CoA reductase: mecr.
25) Tetradecanoyl-[acp] + Malonyl-[acyl-carrier protein] <=> 3-Oxohexadecanoyl-[acp]. Tetradecanoyl-[acp] + Malonyl-[acyl-carrier protein] <=> 3-Oxohexadecanoyl-[acp] + CO2 + Acyl-carrier protein (R04968, EC 2.3.1.179, 2.3.1.85). Catalysed by fatty acid synthase, animal type: fasn; 3-oxoacyl-[acyl-carrier-protein] synthase II: oxsm.
26) 3-Oxohexadecanoyl-[acp] <=> (3R)-3-Hydroxypalmitoyl-[acyl-carrier protein]. (3R)-3-Hydroxypalmitoyl-[acyl-carrier protein] + NADP+ <=> 3-Oxohexadecanoyl-[acp] + NADPH + H+ (R04543, EC 2.3.1.85, 1.1.1.-). Catalysed by fatty acid synthase, animal type: fasn; carbonyl reductase 4 / 3-oxoacyl-[acyl-carrier protein] reductase beta subunit: cbr4.
27) (3R)-3-Hydroxypalmitoyl-[acyl-carrier protein] <=> trans-Hexadec-2-enoyl-[acp]. (3R)-3-Hydroxypalmitoyl-[acyl-carrier protein] <=> trans-Hexadec-2-enoyl-[acp] + H2O (R04544, EC 2.3.1.85, 4.2.1.-). Catalysed by fatty acid synthase, animal type: fasn; 3-hydroxyacyl-thioester dehydratase, animal type: 138198917.
28) trans-Hexadec-2-enoyl-[acp] <=> Hexadecanoyl-[acp]. Hexadecanoyl-[acp] + NADP+ <=> trans-Hexadec-2-enoyl-[acp] + NADPH + H+ (R04970, EC 2.3.1.85, 1.3.1.-). Catalysed by fatty acid synthase, animal type: fasn; mitochondrial enoyl-[acyl-carrier protein] reductase / trans-2-enoyl-CoA reductase: mecr.

[Reaction sequence 2]
1) Palmitoyl-CoA <=> trans-Hexadec-2-enoyl-CoA. Palmitoyl-CoA + FAD <=> trans-Hexadec-2-enoyl-CoA + FADH2 (R01279, EC 1.3.3.6, 1.3.8.7, 1.3.8.8, 1.3.8.9). Catalysed by acyl-CoA oxidase: acox1 (138209666), acox3 (138215649); acyl-CoA dehydrogenase: acadm (138193917); long-chain-acyl-CoA dehydrogenase: acadl (138207145); very long chain acyl-CoA dehydrogenase: acadvl (138210539).
2) trans-Hexadec-2-enoyl-CoA <=> (S)-3-Hydroxyhexadecanoyl-CoA. (S)-3-Hydroxyhexadecanoyl-CoA <=> trans-Hexadec-2-enoyl-CoA + H2O (R04738, EC 4.2.1.17). Catalysed by enoyl-CoA hydratase: echs1 (138195406); enoyl-CoA hydratase / 3-hydroxyacyl-CoA dehydrogenase / 3,2-trans-enoyl-CoA isomerase: ehhadh (138201293); enoyl-CoA hydratase / long-chain 3-hydroxyacyl-CoA dehydrogenase: hadhab (138200209).
3) (S)-3-Hydroxyhexadecanoyl-CoA <=> 3-Oxopalmitoyl-CoA. (S)-3-Hydroxyhexadecanoyl-CoA + NAD+ <=> 3-Oxopalmitoyl-CoA + NADH + H+ (R04737, EC 1.1.1.211, 1.1.1.35). Catalysed by 3-hydroxyacyl-CoA dehydrogenase: hadh (138209513); enoyl-CoA hydratase / 3-hydroxyacyl-CoA dehydrogenase / 3,2-trans-enoyl-CoA isomerase: ehhadh; enoyl-CoA hydratase / long-chain 3-hydroxyacyl-CoA dehydrogenase: hadhab.
4) 3-Oxopalmitoyl-CoA <=> Tetradecanoyl-CoA + Acetyl-CoA. Tetradecanoyl-CoA + Acetyl-CoA <=> CoA + 3-Oxopalmitoyl-CoA (R03991, EC 2.3.1.16). Catalysed by acetyl-CoA acyltransferase 2: acaa2 (138215751); acetyl-CoA acyltransferase: hadhb (138205574); acetyl-CoA acyltransferase 1: acaa1 (138209361).
5) Tetradecanoyl-CoA <=> trans-Tetradec-2-enoyl-CoA. Tetradecanoyl-CoA + FAD <=> trans-Tetradec-2-enoyl-CoA + FADH2 (R03990, EC 1.3.3.6, 1.3.8.7, 1.3.8.8, 1.3.8.9). Catalysed by acyl-CoA oxidase: acox1, acox3; acyl-CoA dehydrogenase: acadm; long-chain-acyl-CoA dehydrogenase: acadl; very long chain acyl-CoA dehydrogenase: acadvl.
6) trans-Tetradec-2-enoyl-CoA <=> (S)-3-Hydroxytetradecanoyl-CoA. (S)-3-Hydroxytetradecanoyl-CoA <=> trans-Tetradec-2-enoyl-CoA + H2O (R04740, EC 4.2.1.17). Catalysed by enoyl-CoA hydratase: echs1; enoyl-CoA hydratase / 3-hydroxyacyl-CoA dehydrogenase / 3,2-trans-enoyl-CoA isomerase: ehhadh; enoyl-CoA hydratase / long-chain 3-hydroxyacyl-CoA dehydrogenase: hadhab.
7) (S)-3-Hydroxytetradecanoyl-CoA <=> 3-Oxotetradecanoyl-CoA. (S)-3-Hydroxytetradecanoyl-CoA + NAD+ <=> 3-Oxotetradecanoyl-CoA + NADH (R04739, EC 1.1.1.211, 1.1.1.35). Catalysed by 3-hydroxyacyl-CoA dehydrogenase: hadh; enoyl-CoA hydratase / 3-hydroxyacyl-CoA dehydrogenase / 3,2-trans-enoyl-CoA isomerase: ehhadh; enoyl-CoA hydratase / long-chain 3-hydroxyacyl-CoA dehydrogenase: hadhab.
8) 3-Oxotetradecanoyl-CoA <=> Lauroyl-CoA + Acetyl-CoA. Lauroyl-CoA + Acetyl-CoA <=> CoA + 3-Oxotetradecanoyl-CoA (R03858, EC 2.3.1.16). Catalysed by acetyl-CoA acyltransferase 2: acaa2; acetyl-CoA acyltransferase: hadhb; acetyl-CoA acyltransferase 1: acaa1.
9) Lauroyl-CoA <=> 2-trans-Dodecenoyl-CoA. Lauroyl-CoA + FAD <=> 2-trans-Dodecenoyl-CoA + FADH2 (R03857, EC 1.3.3.6, 1.3.8.7, 1.3.8.8). Catalysed by acyl-CoA oxidase: acox1, acox3; acyl-CoA dehydrogenase: acadm; long-chain-acyl-CoA dehydrogenase: acadl.
10) 2-trans-Dodecenoyl-CoA <=> (S)-3-Hydroxydodecanoyl-CoA. (S)-3-Hydroxydodecanoyl-CoA <=> 2-trans-Dodecenoyl-CoA + H2O (R04170, EC 4.2.1.17). Catalysed by enoyl-CoA hydratase: echs1; enoyl-CoA hydratase / 3-hydroxyacyl-CoA dehydrogenase / 3,2-trans-enoyl-CoA isomerase: ehhadh; enoyl-CoA hydratase / long-chain 3-hydroxyacyl-CoA dehydrogenase: hadhab.
11) (S)-3-Hydroxydodecanoyl-CoA <=> 3-Oxododecanoyl-CoA. (S)-3-Hydroxydodecanoyl-CoA + NAD+ <=> 3-Oxododecanoyl-CoA + NADH + H+ (R04741, EC 1.1.1.211, 1.1.1.35). Catalysed by 3-hydroxyacyl-CoA dehydrogenase: hadh; enoyl-CoA hydratase / 3-hydroxyacyl-CoA dehydrogenase / 3,2-trans-enoyl-CoA isomerase: ehhadh; enoyl-CoA hydratase / long-chain 3-hydroxyacyl-CoA dehydrogenase: hadhab.
12) 3-Oxododecanoyl-CoA <=> Decanoyl-CoA + Acetyl-CoA. Decanoyl-CoA + Acetyl-CoA <=> CoA + 3-Oxododecanoyl-CoA (R04742, EC 2.3.1.16). Catalysed by acetyl-CoA acyltransferase 2: acaa2; acetyl-CoA acyltransferase: hadhb; acetyl-CoA acyltransferase 1: acaa1.
13) Decanoyl-CoA <=> trans-Dec-2-enoyl-CoA. Decanoyl-CoA + FAD <=> trans-Dec-2-enoyl-CoA + FADH2 (R04754, EC 1.3.3.6, 1.3.8.7, 1.3.8.8). Catalysed by acyl-CoA oxidase: acox1, acox3; acyl-CoA dehydrogenase: acadm; long-chain-acyl-CoA dehydrogenase: acadl.
14) trans-Dec-2-enoyl-CoA <=> (S)-Hydroxydecanoyl-CoA. (S)-Hydroxydecanoyl-CoA <=> trans-Dec-2-enoyl-CoA + H2O (R04744, EC 4.2.1.17). Catalysed by enoyl-CoA hydratase: echs1; enoyl-CoA hydratase / 3-hydroxyacyl-CoA dehydrogenase / 3,2-trans-enoyl-CoA isomerase: ehhadh; enoyl-CoA hydratase / long-chain 3-hydroxyacyl-CoA dehydrogenase: hadhab.
15) (S)-Hydroxydecanoyl-CoA <=> 3-Oxodecanoyl-CoA. (S)-Hydroxydecanoyl-CoA + NAD+ <=> 3-Oxodecanoyl-CoA + NADH + H+ (R04743, EC 1.1.1.211, 1.1.1.35). Catalysed by 3-hydroxyacyl-CoA dehydrogenase: hadh; enoyl-CoA hydratase / 3-hydroxyacyl-CoA dehydrogenase / 3,2-trans-enoyl-CoA isomerase: ehhadh; enoyl-CoA hydratase / long-chain 3-hydroxyacyl-CoA dehydrogenase: hadhab.
16) 3-Oxodecanoyl-CoA <=> Octanoyl-CoA + Acetyl-CoA. Octanoyl-CoA + Acetyl-CoA <=> CoA + 3-Oxodecanoyl-CoA (R03778, EC 2.3.1.16). Catalysed by acetyl-CoA acyltransferase 2: acaa2; acetyl-CoA acyltransferase: hadhb; acetyl-CoA acyltransferase 1: acaa1.
17) Octanoyl-CoA <=> trans-Oct-2-enoyl-CoA. Octanoyl-CoA + FAD <=> trans-Oct-2-enoyl-CoA + FADH2 (R03777, EC 1.3.3.6, 1.3.8.7, 1.3.8.8). Catalysed by acyl-CoA oxidase: acox1, acox3; acyl-CoA dehydrogenase: acadm; long-chain-acyl-CoA dehydrogenase: acadl.
18) trans-Oct-2-enoyl-CoA <=> (S)-3-Hydroxyoctanoyl-CoA. (S)-3-Hydroxyoctanoyl-CoA <=> trans-Oct-2-enoyl-CoA + H2O (R04746, EC 4.2.1.17). Catalysed by enoyl-CoA hydratase: echs1; enoyl-CoA hydratase / 3-hydroxyacyl-CoA dehydrogenase / 3,2-trans-enoyl-CoA isomerase: ehhadh; enoyl-CoA hydratase / long-chain 3-hydroxyacyl-CoA dehydrogenase: hadhab.
19) (S)-3-Hydroxyoctanoyl-CoA <=> 3-Oxooctanoyl-CoA. (S)-3-Hydroxyoctanoyl-CoA + NAD+ <=> 3-Oxooctanoyl-CoA + NADH + H+ (R04745, EC 1.1.1.211, 1.1.1.35). Catalysed by 3-hydroxyacyl-CoA dehydrogenase: hadh; enoyl-CoA hydratase / 3-hydroxyacyl-CoA dehydrogenase / 3,2-trans-enoyl-CoA isomerase: ehhadh; enoyl-CoA hydratase / long-chain 3-hydroxyacyl-CoA dehydrogenase: hadhab.
20) 3-Oxooctanoyl-CoA <=> Hexanoyl-CoA + Acetyl-CoA. Hexanoyl-CoA + Acetyl-CoA <=> CoA + 3-Oxooctanoyl-CoA (R04747, EC 2.3.1.16). Catalysed by acetyl-CoA acyltransferase 2: acaa2; acetyl-CoA acyltransferase: hadhb; acetyl-CoA acyltransferase 1: acaa1.
21) Hexanoyl-CoA <=> trans-Hex-2-enoyl-CoA. Hexanoyl-CoA + FAD <=> trans-Hex-2-enoyl-CoA + FADH2 (R04751, EC 1.3.3.6, 1.3.8.1, 1.3.8.5, 1.3.8.7, 1.3.8.8). Catalysed by acyl-CoA oxidase: acox1, acox3; butyryl-CoA dehydrogenase: acads (138208609); acyl-CoA dehydrogenase: acadm; long-chain-acyl-CoA dehydrogenase: acadl; short-chain 2-methylacyl-CoA dehydrogenase: acadsb (138204852).
22) trans-Hex-2-enoyl-CoA <=> (S)-Hydroxyhexanoyl-CoA. (S)-Hydroxyhexanoyl-CoA <=> trans-Hex-2-enoyl-CoA + H2O (R04749, EC 4.2.1.17). Catalysed by enoyl-CoA hydratase: echs1; enoyl-CoA hydratase / 3-hydroxyacyl-CoA dehydrogenase / 3,2-trans-enoyl-CoA isomerase: ehhadh; enoyl-CoA hydratase / long-chain 3-hydroxyacyl-CoA dehydrogenase: hadhab.
23) (S)-Hydroxyhexanoyl-CoA <=> 3-Oxohexanoyl-CoA. (S)-Hydroxyhexanoyl-CoA + NAD+ <=> 3-Oxohexanoyl-CoA + NADH + H+ (R04748, EC 1.1.1.211, 1.1.1.35). Catalysed by 3-hydroxyacyl-CoA dehydrogenase: hadh; enoyl-CoA hydratase / 3-hydroxyacyl-CoA dehydrogenase / 3,2-trans-enoyl-CoA isomerase: ehhadh; enoyl-CoA hydratase / long-chain 3-hydroxyacyl-CoA dehydrogenase: hadhab.
24) 3-Oxohexanoyl-CoA <=> Butanoyl-CoA + Acetyl-CoA. Acetyl-CoA + Butanoyl-CoA <=> CoA + 3-Oxohexanoyl-CoA (R01177, EC 2.3.1.16, 2.3.1.9). Catalysed by acetyl-CoA C-acetyltransferase: acat1 (138196742), acat2 (138203355); acetyl-CoA acyltransferase 2: acaa2; acetyl-CoA acyltransferase: hadhb; acetyl-CoA acyltransferase 1: acaa1.
25) Butanoyl-CoA <=> Crotonoyl-CoA. Butanoyl-CoA + FAD <=> FADH2 + Crotonoyl-CoA (R01175, EC 1.3.3.6, 1.3.8.1, 1.3.8.7). Catalysed by acyl-CoA oxidase: acox1, acox3; butyryl-CoA dehydrogenase: acads; acyl-CoA dehydrogenase: acadm; short-chain 2-methylacyl-CoA dehydrogenase: acadsb.
26) Crotonoyl-CoA <=> (S)-3-Hydroxybutanoyl-CoA. (S)-3-Hydroxybutanoyl-CoA <=> Crotonoyl-CoA + H2O (R03026, EC 4.2.1.17). Catalysed by enoyl-CoA hydratase: echs1; enoyl-CoA hydratase / 3-hydroxyacyl-CoA dehydrogenase / 3,2-trans-enoyl-CoA isomerase: ehhadh; enoyl-CoA hydratase / long-chain 3-hydroxyacyl-CoA dehydrogenase: hadhab.
27) (S)-3-Hydroxybutanoyl-CoA <=> Acetoacetyl-CoA. (S)-3-Hydroxybutanoyl-CoA + NAD+ <=> Acetoacetyl-CoA + NADH + H+ (R01975, EC 1.1.1.35). Catalysed by 3-hydroxyacyl-CoA dehydrogenase: hadh; enoyl-CoA hydratase / 3-hydroxyacyl-CoA dehydrogenase / 3,2-trans-enoyl-CoA isomerase: ehhadh.
28) Acetoacetyl-CoA <=> Acetyl-CoA. 2 Acetyl-CoA <=> CoA + Acetoacetyl-CoA (R00238, EC 2.3.1.16, 2.3.1.9). Catalysed by acetyl-CoA C-acetyltransferase: acat1, acat2; acetyl-CoA acyltransferase 2: acaa2; acetyl-CoA acyltransferase: hadhb; acetyl-CoA acyltransferase 1: acaa1.

[Reaction sequence 3]
1) Acyl-CoA + Acetyl-CoA => 3-Oxoacyl-CoA. Acyl-CoA + Acetyl-CoA <=> CoA + 3-Oxoacyl-CoA (R00391, EC 2.3.1.16). Catalysed by acetyl-CoA acyltransferase 2: acaa2; acetyl-CoA acyltransferase: hadhb.
2) 3-Oxoacyl-CoA => (3S)-3-Hydroxyacyl-CoA. (3S)-3-Hydroxyacyl-CoA + NAD+ <=> 3-Oxoacyl-CoA + NADH + H+ (R01778, EC 1.1.1.211, 1.1.1.35). Catalysed by 3-hydroxyacyl-CoA dehydrogenase: hadh; enoyl-CoA hydratase / long-chain 3-hydroxyacyl-CoA dehydrogenase: hadhab.
3) (3S)-3-Hydroxyacyl-CoA => trans-2,3-Dehydroacyl-CoA. (3S)-3-Hydroxyacyl-CoA <=> trans-2,3-Dehydroacyl-CoA + H2O (R02685, EC 4.2.1.17). Catalysed by enoyl-CoA hydratase: echs1; enoyl-CoA hydratase / long-chain 3-hydroxyacyl-CoA dehydrogenase: hadhab.
4) trans-2,3-Dehydroacyl-CoA => Acyl-CoA. Acyl-CoA + NADP+ <=> trans-2,3-Dehydroacyl-CoA + NADPH + H+ (R07162, EC 1.3.1.38). Catalysed by mitochondrial enoyl-[acyl-carrier protein] reductase / trans-2-enoyl-CoA reductase: mecr.
5) From the substrate of step 1: Butanoyl-CoA + Acetyl-CoA <=> 3-Oxohexanoyl-CoA. Reaction R01177 (acat1, acat2, acaa2, hadhb, acaa1), as in step 24 of reaction sequence 2.
6) 3-Oxohexanoyl-CoA <=> (S)-Hydroxyhexanoyl-CoA. Reaction R04748 (hadh, ehhadh, hadhab), as in step 23 of reaction sequence 2.
7) (S)-Hydroxyhexanoyl-CoA <=> trans-Hex-2-enoyl-CoA. Reaction R04749 (echs1, ehhadh, hadhab), as in step 22 of reaction sequence 2.
8) trans-Hex-2-enoyl-CoA <=> Hexanoyl-CoA. trans-Hex-2-enoyl-CoA + NADPH + H+ <=> Hexanoyl-CoA + NADP+ (R06985, EC 1.3.1.38). Catalysed by mitochondrial enoyl-[acyl-carrier protein] reductase / trans-2-enoyl-CoA reductase: mecr.
9) Hexanoyl-CoA + Acetyl-CoA <=> 3-Oxooctanoyl-CoA. Reaction R04747 (acaa2, hadhb, acaa1), as in step 20 of reaction sequence 2.
10) 3-Oxooctanoyl-CoA <=> (S)-3-Hydroxyoctanoyl-CoA. Reaction R04745 (hadh, ehhadh, hadhab), as in step 19 of reaction sequence 2.
11) (S)-3-Hydroxyoctanoyl-CoA <=> trans-Oct-2-enoyl-CoA. Reaction R04746 (echs1, ehhadh, hadhab), as in step 18 of reaction sequence 2.
12) trans-Oct-2-enoyl-CoA <=> Octanoyl-CoA. Octanoyl-CoA + NADP+ <=> trans-Oct-2-enoyl-CoA + NADPH + H+ (R03776, EC 1.3.1.38). Catalysed by mitochondrial enoyl-[acyl-carrier protein] reductase / trans-2-enoyl-CoA reductase: mecr.
13) Octanoyl-CoA + Acetyl-CoA <=> 3-Oxodecanoyl-CoA. Reaction R03778 (acaa2, hadhb, acaa1), as in step 16 of reaction sequence 2.
14) 3-Oxodecanoyl-CoA <=> (S)-Hydroxydecanoyl-CoA. Reaction R04743 (hadh, ehhadh, hadhab), as in step 15 of reaction sequence 2.
15) (S)-Hydroxydecanoyl-CoA <=> trans-Dec-2-enoyl-CoA. Reaction R04744 (echs1, ehhadh, hadhab), as in step 14 of reaction sequence 2.
16) trans-Dec-2-enoyl-CoA <=> Decanoyl-CoA. Decanoyl-CoA + NADP+ <=> trans-Dec-2-enoyl-CoA + NADPH + H+ (R04753, EC 1.3.1.38). Catalysed by mitochondrial enoyl-[acyl-carrier protein] reductase / trans-2-enoyl-CoA reductase: mecr.
17) Decanoyl-CoA + Acetyl-CoA <=> 3-Oxododecanoyl-CoA. Reaction R04742 (acaa2, hadhb, acaa1), as in step 12 of reaction sequence 2.
18) 3-Oxododecanoyl-CoA <=> (S)-3-Hydroxydodecanoyl-CoA. Reaction R04741 (hadh, ehhadh, hadhab), as in step 11 of reaction sequence 2.
19) (S)-3-Hydroxydodecanoyl-CoA <=> 2-trans-Dodecenoyl-CoA. Reaction R04170 (echs1, ehhadh, hadhab), as in step 10 of reaction sequence 2.
20) 2-trans-Dodecenoyl-CoA <=> Lauroyl-CoA. Lauroyl-CoA + NADP+ <=> 2-trans-Dodecenoyl-CoA + NADPH + H+ (R03856, EC 1.3.1.38). Catalysed by mitochondrial enoyl-[acyl-carrier protein] reductase / trans-2-enoyl-CoA reductase: mecr.
21) Lauroyl-CoA + Acetyl-CoA <=> 3-Oxotetradecanoyl-CoA. Reaction R03858 (acaa2, hadhb, acaa1), as in step 8 of reaction sequence 2.
22) 3-Oxotetradecanoyl-CoA <=> (S)-3-Hydroxytetradecanoyl-CoA. Reaction R04739 (hadh, ehhadh, hadhab), as in step 7 of reaction sequence 2.
23) (S)-3-Hydroxytetradecanoyl-CoA <=> trans-Tetradec-2-enoyl-CoA. Reaction R04740 (echs1, ehhadh, hadhab), as in step 6 of reaction sequence 2.
24) trans-Tetradec-2-enoyl-CoA <=> Tetradecanoyl-CoA. Tetradecanoyl-CoA + NADP+ <=> trans-Tetradec-2-enoyl-CoA + NADPH + H+ (R03989, EC 1.3.1.38). Catalysed by mitochondrial enoyl-[acyl-carrier protein] reductase / trans-2-enoyl-CoA reductase: mecr.
25) Tetradecanoyl-CoA + Acetyl-CoA <=> 3-Oxopalmitoyl-CoA. Reaction R03991 (acaa2, hadhb, acaa1), as in step 4 of reaction sequence 2.
26) 3-Oxopalmitoyl-CoA <=> (S)-3-Hydroxyhexadecanoyl-CoA. Reaction R04737 (hadh, ehhadh, hadhab), as in step 3 of reaction sequence 2.
27) (S)-3-Hydroxyhexadecanoyl-CoA <=> trans-Hexadec-2-enoyl-CoA. Reaction R04738 (echs1, ehhadh, hadhab), as in step 2 of reaction sequence 2.
28) trans-Hexadec-2-enoyl-CoA <=> Palmitoyl-CoA. Palmitoyl-CoA + NADP+ <=> trans-Hexadec-2-enoyl-CoA + NADPH + H+ (R01278, EC 1.3.1.38). Catalysed by mitochondrial enoyl-[acyl-carrier protein] reductase / trans-2-enoyl-CoA reductase: mecr.

[Reaction sequence 4]
1) trans,trans-Farnesyl diphosphate <=> Presqualene diphosphate. 2 trans,trans-Farnesyl diphosphate <=> Diphosphate + Presqualene diphosphate (R00702, EC 2.5.1.21). Catalysed by farnesyl-diphosphate farnesyltransferase: fdft1 (138203432).
2) Presqualene diphosphate <=> Squalene. Presqualene diphosphate + NADPH + H+ <=> Diphosphate + Squalene + NADP+ (R02872, EC 2.5.1.21). Catalysed by farnesyl-diphosphate farnesyltransferase: fdft1.
3) Squalene <=> (S)-2,3-Epoxysqualene. Squalene + Oxygen + [Reduced NADPH---hemoprotein reductase] <=> (S)-2,3-Epoxysqualene + [Oxidized NADPH---hemoprotein reductase] + H2O (R02874, EC 1.14.14.17). Catalysed by squalene monooxygenase: sqlea (138194587).
4) (S)-2,3-Epoxysqualene <=> Lanosterol (R03199, EC 5.4.99.7). Catalysed by lanosterol synthase: lss (138201407).
5) Lanosterol <=> 4,4-Dimethyl-5alpha-cholesta-8,14,24-trien-3beta-ol. Lanosterol + 3 [Reduced NADPH---hemoprotein reductase] + 3 Oxygen <=> 4,4-Dimethyl-5alpha-cholesta-8,14,24-trien-3beta-ol + Formate + 3 [Oxidized NADPH---hemoprotein reductase] + 4 H2O (R05640, EC 1.14.14.154). Catalysed by sterol 14alpha-demethylase: cyp51a1 (138214531).
6) 4,4-Dimethyl-5alpha-cholesta-8,14,24-trien-3beta-ol <=> 14-Demethyllanosterol. 14-Demethyllanosterol + NADP+ <=> 4,4-Dimethyl-5alpha-cholesta-8,14,24-trien-3beta-ol + NADPH + H+ (R05639, EC 1.3.1.70). Catalysed by Delta14-sterol reductase: tm7sf2 (138196639); Delta14-sterol reductase (lamin-B receptor): lbr (138205649).
7) 14-Demethyllanosterol <=> 4alpha-Methylzymosterol-4-carboxylate. 14-Demethyllanosterol + 6 Ferrocytochrome b5 + 3 Oxygen + 6 H+ <=> 4alpha-Methylzymosterol-4-carboxylate + 6 Ferricytochrome b5 + 4 H2O (R07509, EC 1.14.18.9). Catalysed by methylsterol monooxygenase: msmo1 (138209593).
8) 4alpha-Methylzymosterol-4-carboxylate <=> 3-Keto-4-methylzymosterol. 4alpha-Methylzymosterol-4-carboxylate + NADP+ <=> 3-Keto-4-methylzymosterol + NADPH + H+ + CO2 (R07494, EC 1.1.1.170). Catalysed by sterol-4alpha-carboxylate 3-dehydrogenase (decarboxylating): nsdhl (138211217).
9) 3-Keto-4-methylzymosterol <=> 4alpha-Methylzymosterol. 3-Keto-4-methylzymosterol + NADPH + H+ <=> 4alpha-Methylzymosterol + NADP+ (R07495, EC 1.1.1.270). Catalysed by 17beta-estradiol 17-dehydrogenase / 3beta-hydroxysteroid 3-dehydrogenase: hsd17b7 (138198603), 138207288.
10) 4alpha-Methylzymosterol <=> 4alpha-Carboxy-5alpha-cholesta-8,24-dien-3beta-ol. 4alpha-Methylzymosterol + 6 Ferrocytochrome b5 + 3 Oxygen + 6 H+ <=> 4alpha-Carboxy-5alpha-cholesta-8,24-dien-3beta-ol + 6 Ferricytochrome b5 + 4 H2O (R12403, EC 1.14.18.9). Catalysed by methylsterol monooxygenase: msmo1.
11) 4alpha-Carboxy-5alpha-cholesta-8,24-dien-3beta-ol <=> Zymosterone. 4alpha-Carboxy-5alpha-cholesta-8,24-dien-3beta-ol + NADP+ <=> Zymosterone + NADPH + H+ + CO2 (R12404, EC 1.1.1.170). Catalysed by sterol-4alpha-carboxylate 3-dehydrogenase (decarboxylating): nsdhl.
12) Zymosterone <=> Zymosterol. Zymosterone + NADPH + H+ <=> Zymosterol + NADP+ (R12405, EC 1.1.1.270). Catalysed by 17beta-estradiol 17-dehydrogenase / 3beta-hydroxysteroid 3-dehydrogenase: hsd17b7, 138207288.
13) Zymosterol <=> 5alpha-Cholest-8-en-3beta-ol. Zymosterol + NADPH + H+ <=> 5alpha-Cholest-8-en-3beta-ol + NADP+ (R07498, EC 1.3.1.72). Catalysed by Delta24-sterol reductase: dhcr24 (138198882).
14) 5alpha-Cholest-8-en-3beta-ol <=> Lathosterol. Lathosterol <=> 5alpha-Cholest-8-en-3beta-ol (R03353, EC 5.3.3.5). Catalysed by cholestenol Delta-isomerase: ebp (138192988).
15) Lathosterol <=> 7-Dehydrocholesterol. Lathosterol + 2 Ferrocytochrome b5 + Oxygen + 2 H+ <=> 7-Dehydrocholesterol + 2 Ferricytochrome b5 + 2 H2O (R07215, EC 1.14.19.20). Catalysed by Delta7-sterol 5-desaturase: sc5d (138196104), 138206467.
16) 7-Dehydrocholesterol <=> Cholesterol. Cholesterol + NAD+ <=> 7-Dehydrocholesterol + NADH + H+ (R01451, EC 1.3.1.21). Catalysed by 7-dehydrocholesterol reductase: dhcr7 (138213327). Alternatively: Cholesterol + NADP+ <=> 7-Dehydrocholesterol + NADPH + H+ (R01456, EC 1.3.1.21). Catalysed by 7-dehydrocholesterol reductase: dhcr7.

[Reaction sequence 5]
1) Dolichyl phosphate <=> N-Acetyl-D-glucosaminyldiphosphodolichol. UDP-N-acetyl-alpha-D-glucosamine + Dolichyl phosphate <=> UMP + N-Acetyl-D-glucosaminyldiphosphodolichol (R05969, EC 2.7.8.15). Catalysed by UDP-N-acetylglucosamine--dolichyl-phosphate N-acetylglucosaminephosphotransferase: dpagt1 (138196496).
2) N-Acetyl-D-glucosaminyldiphosphodolichol <=> N,N'-Chitobiosyldiphosphodolichol. UDP-N-acetyl-D-glucosamine + N-Acetyl-D-glucosaminyldiphosphodolichol <=> UDP + N,N'-Chitobiosyldiphosphodolichol (R05970, EC 2.4.1.141). Catalysed by beta-1,4-N-acetylglucosaminyltransferase: alg13 (138209275), 138211030; beta-1,4-N-acetylglucosaminyltransferase: alg14 (138199263).
3) N,N'-Chitobiosyldiphosphodolichol <=> (GlcNAc)2 (Man)1 (PP-Dol)1. GDP-D-mannose + N,N'-Chitobiosyldiphosphodolichol <=> GDP + G00003 (R05972, EC 2.4.1.142). Catalysed by beta-1,4-mannosyltransferase: alg1 (138207968).
4) (GlcNAc)2 (Man)1 (PP-Dol)1 <=> (GlcNAc)2 (Man)2 (PP-Dol)1. GDP-D-mannose + G00003 <=> GDP + G00004 (R05973, EC 2.4.1.132). Catalysed by alpha-1,3/alpha-1,6-mannosyltransferase: alg2 (138194273).
5) (GlcNAc)2 (Man)2 (PP-Dol)1 <=> (GlcNAc)2 (Man)3 (PP-Dol)1. GDP-D-mannose + G00004 <=> GDP + G00005 (R06238, EC 2.4.1.257). Catalysed by alpha-1,3/alpha-1,6-mannosyltransferase: alg2.
6) (GlcNAc)2 (Man)3 (PP-Dol)1 <=> (GlcNAc)2 (Man)4 (PP-Dol)1. G00005 + GDP-D-mannose <=> G10526 + GDP (R06127, EC 2.4.1.131). Catalysed by alpha-1,2-mannosyltransferase: 138201557, alg11 (138208424).
7) (GlcNAc)2 (Man)4 (PP-Dol)1 <=> (GlcNAc)2 (Man)5 (PP-Dol)1. G10526 + GDP-D-mannose <=> G00006 + GDP (R06128, EC 2.4.1.131). Catalysed by alpha-1,2-mannosyltransferase: 138201557, alg11.
8) (GlcNAc)2 (Man)5 (PP-Dol)1 <=> (GlcNAc)2 (Man)6 (PP-Dol)1. Dolichyl phosphate D-mannose + G00006 <=> Dolichyl phosphate + G10595 (R06258, EC 2.4.1.258). Catalysed by alpha-1,3-mannosyltransferase: alg3 (138202879).
9) (GlcNAc)2 (Man)6 (PP-Dol)1 <=> (GlcNAc)2 (Man)7 (PP-Dol)1. Dolichyl phosphate D-mannose + G10595 <=> Dolichyl phosphate + G10596 (R06259, EC 2.4.1.259). Catalysed by alpha-1,2-mannosyltransferase: alg9 (138196411).
10) (GlcNAc)2 (Man)7 (PP-Dol)1 <=> (GlcNAc)2 (Man)8 (PP-Dol)1. Dolichyl phosphate D-mannose + G10596 <=> Dolichyl phosphate + G10597 (R06260, EC 2.4.1.260). Catalysed by alpha-1,6-mannosyltransferase: alg12 (138202677).
11) (GlcNAc)2 (Man)8 (PP-Dol)1 <=> (GlcNAc)2 (Man)9 (PP-Dol)1. Dolichyl phosphate D-mannose + G10597 <=> Dolichyl phosphate + G00007 (R06261, EC 2.4.1.261). Catalysed by alpha-1,2-mannosyltransferase: alg9.
12) From the substrate of step 1: Dolichyl phosphate <=> Dolichyl beta-D-glucosyl phosphate. UDP-glucose + Dolichyl phosphate <=> UDP + Dolichyl beta-D-glucosyl phosphate (R01005, EC 2.4.1.117). Catalysed by dolichyl-phosphate beta-glucosyltransferase: alg5 (138196337).
13) Dolichyl beta-D-glucosyl phosphate + (GlcNAc)2 (Man)9 (PP-Dol)1 <=> (Glc)1 (GlcNAc)2 (Man)9 (PP-Dol)1. Dolichyl D-glucosyl phosphate + G00007 <=> Dolichyl phosphate + G10598 (R06262, EC 2.4.1.267). Catalysed by alpha-1,3-glucosyltransferase: alg6 (138200456).

The pathway described above: Metabolic pathways - Embiotoca jacksoni (black perch)
KEGG pathway eja01100
Class: Pathway map
